EMBL GEMs Peptostreptococcus russellii Calf135: Valine, leucine, and isoleucine metabolism
Organism: Peptostreptococcus russellii Calf135
7 reactions and 3 genes.
The model file names no subsystems; reactions are grouped by the subsystem or pathway that their identifiers have in BiGG, VMH, KEGG or MetaCyc, so a group may be only a fragment of its pathway.

reaction | equation | compartment | EC | gene rule | PMID
Acetolactate synthase | H+ + 2 Pyruvate => (S)-2-Acetolactate + CO2 | cytosol | 2.2.1.6 | - | -
Dihydroxy-acid dehydratase (2,3-dihydroxy-3-methylbutanoate) | (R)-2,3-Dihydroxy-3-methylbutanoate => 3-Methyl-2-oxobutanoate + H2O | cytosol | 4.2.1.9 | WP_091974444.1 | -
Isoleucine transaminase | 2-Oxoglutarate + L-Isoleucine <=> (S)-3-Methyl-2-oxopentanoate + L-Glutamate | cytosol | 2.6.1.42 | - | -
L-threonine deaminase | L-Threonine => 2-Oxobutanoate + Ammonium | cytosol | 4.3.1.19 | WP_091974336.1 or WP_091974637.1 | -
2-aceto-2-hydroxybutanoate synthase | 2-Oxobutanoate + H+ + Pyruvate => (S)-2-Aceto-2-hydroxybutanoate + CO2 | cytosol | 2.2.1.6 | - | -
Ketol-acid reductoisomerase (2-Acetolactate) | (S)-2-Aceto-2-hydroxybutanoate + H+ + NADPH <=> (R)-2,3-Dihydroxy-3-methylpentanoate + NADP+ | cytosol | 1.1.1.86 | - | -
Dihydroxy-acid dehydratase (2,3-dihydroxy-3-methylpentanoate) | (R)-2,3-Dihydroxy-3-methylpentanoate => (S)-3-Methyl-2-oxopentanoate + H2O | cytosol | 4.2.1.9 | WP_091974444.1 | -